Cardiolipin Biosynthesis CL(10:0/15:1(9Z)/22:1(11Z)/23:1(9Z)) (SMP0004350, PW005148)

Organism: Saccharomyces cerevisiae
Category: Metabolite Pathway / Metabolic

Summary
The biosynthesis of cardiolipin (CL) begins in the endoplasmic reticulum. Glycerone phosphate interacts with an NADPH resulting in the release of NADP and glycerol 3-phosphate. Glycerol 3-phosphate reacts with glycerol-3-phosphate O-acyltransferase resulting in the release of 1-acyl-sn-glycerol 3-phosphate (lysophosphatidic acid or LysoPA). The resulting compound reacts with an acyl-CoA via lysophosphatidate acyltransferase, resulting in the release of a phosphatidic acid (PA or 1,2-diacyl-sn-glycerol 3-phosphate). Phosphatidic acid is transported to the mitochondrial outer membrane. Once in, it gets transported into the mitochondrial inner membrane. The phosphatidic acid reacts with cytidine triphosphate through a phosphatidate cytidyltransferase resulting in the release of a CDP-diacylglycerol (CDP-DG). The resulting compound reacts with a glycerol 3-phosphate through a CDP-diacylglycerol-glycerol-3-phosphate 3-phosphatidyltransferase resulting in the release of cytidine monophosphate and phosphatidylglycerophosphate (PGP). PGP reacts with phosphatidylglycerophosphatase GEP4 resulting in the release of phosphatidylglycerol (PG). PG reacts with a CDP-DG through a cardiolipin synthase resulting in the release of CL and cytidine monophosphate. Cardiolipin remodelling begins with the removal of an acyl chain to form 1-monolysocardiolipin (1-MLCL) via the lipase Cld1p. This is followed by the enzyme Taz1p transferring an acyl chain from a phospholipid (e.g. phosphatidylcholine) to reform cardiolipin.

Reactions
1. Hydrogen Ion + Glycerone phosphate + NADPH => NADP + Glycerol 3-phosphate
2. (2E)-Hexadecenoyl-CoA + Glycerol 3-phosphate => Coenzyme A + 1-palmitoylglycerol 3-phosphate; catalyst: Glycerol-3-phosphate O-acyltransferase (GPT2, SCT1)
3. Palmityl-CoA + 1-palmitoylglycerol 3-phosphate => Coenzyme A + PA(10:0/15:1(9Z)); catalyst: oleoyl-CoA: lysophosphatidate acyltransferase (LOA1, ALE1, TGL4, SLC1, TGL5)
4. Transport: PA(10:0/15:1(9Z)) [Endoplasmic Reticulum] => PA(10:0/15:1(9Z)) [Mitochondrial Outer Membrane]; transporter: ERMES COMPLEX (MMM1, MDM12, MDM10, MDM34)
5. Transport: PA(10:0/15:1(9Z)) [Mitochondrial Outer Membrane] => PA(10:0/15:1(9Z)) [Inner Membrane]; transporter: Ups1/Mdm35p heterodimer (UPS1, MDM35)
6. Cytidine triphosphate + PA(10:0/15:1(9Z)) + Hydrogen Ion => Pyrophosphate + CDP-DG(10:0/15:1(9Z)); catalyst: Phosphatidate cytidylyltransferase (CDS1, TAM41); EC 2.7.7.41
7. Glycerol 3-phosphate + CDP-DG(10:0/15:1(9Z)) => Cytidine monophosphate + PGP(16:0/16:0) + Hydrogen Ion; catalyst: CDP-diacylglycerol--glycerol-3-phosphate 3-phosphatidyltransferase (PGS1); EC 2.7.8.5
8. Water + PGP(16:0/16:0) => PG(16:0/16:0) + Phosphate; catalyst: Phosphatidylglycerophosphatase GEP4, mitochondrial (GEP4); EC 3.1.3.27
9. PG(16:0/16:0) + CDP-DG(16:0/16:0) => Cytidine monophosphate + Hydrogen Ion + CL(10:0/15:1(9Z)/22:1(11Z)/23:1(9Z)); catalyst: Cardiolipin synthase (CMP-forming) (CRD1); EC 2.7.8.41
10. CL(10:0/15:1(9Z)/22:1(11Z)/23:1(9Z)) => CL(10:0/15:1(9Z)/22:1(11Z)/23:1(9Z)) (the change is not specified)
11. CL(10:0/15:1(9Z)/22:1(11Z)/23:1(9Z)) => 1-MLCL(0:0/16:0/16:0/16:0); catalyst: lipase Cldp1 (CENPK1137D_3078)
12. 1-MLCL(0:0/16:0/16:0/16:0) => 2-MLCL(16:0/16:0/16:0/0:0)
13. 2-MLCL(16:0/16:0/16:0/0:0) => 2-MLCL(16:0/16:0/16:0/0:0) (the change is not specified)
14. 2-MLCL(16:0/16:0/16:0/0:0) => CL(10:0/15:1(9Z)/22:1(11Z)/23:1(9Z)); catalyst: transacylase Taz1p (CENPK1137D_1833)

Proteins
Glycerol-3-phosphate O-acyltransferase 2 (GPT2, P36148); Glycerol-3-phosphate O-acyltransferase 1 (SCT1, P32784); acyl-CoA:lyso-phospholipid acyltransferase (ALE1, Q08548); Probable 1-acyl-sn-glycerol-3-phosphate acyltransferase (SLC1, P33333); Lipase 4 (TGL4, P36165); Lysophosphatidic acid:oleoyl-CoA acyltransferase 1 (LOA1, Q06508); Lipase 5 (TGL5, Q12043); CDP-diacylglycerol--glycerol-3-phosphate 3-phosphatidyltransferase (PGS1, P25578); Phosphatidate cytidylyltransferase, mitochondrial (TAM41, P53230); Phosphatidylglycerophosphatase GEP4, mitochondrial (GEP4, P38812); Protein UPS1, mitochondrial (UPS1, Q05776); Mitochondrial distribution and morphology protein 34 (MDM34, P53083); Phosphatidate cytidylyltransferase (CDS1, P38221); Mitochondrial distribution and morphology protein 35 (MDM35, O60200); Maintenance of mitochondrial morphology protein 1 (MMM1, P41800); Mitochondrial distribution and morphology protein 10 (MDM10, P18409); Mitochondrial distribution and morphology protein 12 (MDM12, Q92328); Cardiolipin synthase (CMP-forming) (CRD1, Q07560); lipase Cldp1 (CENPK1137D_3078, N1P9W4); transacylase Taz1p (CENPK1137D_1833, N1NWI7)

Metabolites
(2E)-Hexadecenoyl-CoA; 1-MLCL(0:0/16:0/16:0/16:0); 1-palmitoylglycerol 3-phosphate; 2-MLCL(16:0/16:0/16:0/0:0); CDP-DG(10:0/15:1(9Z)); CDP-DG(16:0/16:0); CL(10:0/15:1(9Z)/22:1(11Z)/23:1(9Z)); Coenzyme A; Cytidine monophosphate; Cytidine triphosphate; Glycerol 3-phosphate; Glycerone phosphate; Hydrogen Ion; NADP; NADPH; PA(10:0/15:1(9Z)); PG(16:0/16:0); PGP(16:0/16:0); Palmityl-CoA; Phosphate; Pyrophosphate; Water

References
PMID 8196651, PMID 7961476, PMID 15210723, PMID 7476212, PMID 8789261, PMID 9169874, PMID 11544256, PMID 8196765, PMID 24374639, PMID 7608137, PMID 1332308, PMID 8972579, PMID 8203164